AGORA 1.03 Prevotella disiens FB035-09AN: Citric acid cycle
Organism: Prevotella disiens FB035-09AN
13 reactions and 17 genes.

1. succinate dehyrdogenase
   FADH2 + Ubiquinone-8 <-> FAD + Ubiquinol-8  (cytosol)
   Genes: (g.3459.peg.1945) and (g.3459.peg.1794)

2. fumarate reductase
   Fumarate + Menaquinol 8 -> Menaquinone 8 + Succinate  (cytosol)
   Genes: 866771.4.peg.2676 and 866771.4.peg.2677 and 866771.4.peg.2678

3. succinate dehydrogenase (irreversible) (menaquinone8)
   Menaquinone 8 + Succinate -> Fumarate + Menaquinol 8  (cytosol)
   Genes: 866771.4.peg.2676 and 866771.4.peg.2677 and 866771.4.peg.2678

4. fumarate reductase, EC 1.3.99.1
   2-Demethylmenaquinol 8 + Fumarate -> 2-Demethylmenaquinone 8 + Succinate  (cytosol)
   Genes: 866771.4.peg.2676 and 866771.4.peg.2677 and 866771.4.peg.2678

5. succinate dehydrogenase, EC 1.3.5.1
   FAD + Succinate <-> FADH2 + Fumarate  (cytosol)
   Genes: (g.3459.peg.1794) and (g.3459.peg.1945)

6. fumarate reductase
   Fumarate + Ubiquinol-8 -> Ubiquinone-8 + Succinate  (cytosol)

7. succinate dehydrogenase (irreversible)
   Ubiquinone-8 + Succinate -> Fumarate + Ubiquinol-8  (cytosol)
   Genes: 866771.4.peg.2676 and 866771.4.peg.2677 and 866771.4.peg.2678

8. Fumarase, EC 4.2.1.2
   Fumarate + H2O <-> (S)-malate(2-)  (cytosol)
   Genes: 866771.4.peg.647

9. Malate Dehydrogenase, EC 1.1.1.299, 1.1.1.37
   (S)-malate(2-) + NAD+ <-> H+ + NADH + Oxaloacetate  (cytosol)
   Genes: 866771.4.peg.786

10. ITP oxaloacetate carboxy lyase adding ITP phosphoenolpyruvate forming, irreversible
   ITP(3-) + Oxaloacetate -> CO2 + IDP(3-) + Phosphoenolpyruvate  (cytosol)
   Genes: g.3459.peg.2004

11. phosphoenolpyruvate carboxykinase
   ATP + Oxaloacetate <-> ADP + CO2 + Phosphoenolpyruvate  (cytosol)
   Genes: 866771.4.peg.735

12. succinyl-CoA synthetase (ADP-forming), EC 6.2.1.5
   ATP + CoA + Succinate <-> ADP + phosphate + Succinyl-CoA  (cytosol)
   Genes: 866771.4.peg.1252 or 866771.4.peg.1253

13. 2-oxoglutarate synthase (rev)
   CO2 + Reduced ferredoxin + Succinyl-CoA <-> 2-Oxoglutarate + CoA + Oxidized ferredoxin + H+  (cytosol)
   Genes: 866771.4.peg.1250 or 866771.4.peg.1251 or 866771.4.peg.1823 or 866771.4.peg.1824 or 866771.4.peg.1825 or 866771.4.peg.1826

Genes: 866771.4.peg.2676, 866771.4.peg.2677, 866771.4.peg.2678, 866771.4.peg.647, 866771.4.peg.786, g.3459.peg.2004, 866771.4.peg.1250, 866771.4.peg.1251, 866771.4.peg.1823, 866771.4.peg.1824, 866771.4.peg.1825, 866771.4.peg.1826, 866771.4.peg.735, g.3459.peg.1794, g.3459.peg.1945, 866771.4.peg.1252, 866771.4.peg.1253